Glutamate metabolism in Achromobacter xylosoxidans
Subsystem of Achromobacter xylosoxidans GCA_044069285.1 (cristalzucsd/Achromobacter_xylosoxidans), a genome-scale metabolic model of Achromobacter xylosoxidans. It holds 6 reactions and 12 genes.
The model file names no subsystems; reactions are grouped by the subsystem or pathway that their identifiers have in BiGG, VMH, KEGG or MetaCyc, so a group may be only a fragment of its pathway.

- H2O + L-Glutamine → Ammonium + L-Glutamate in the periplasm. Glutaminase (EC 6.3.5.2, 4.3.3.6, 6.3.5.5, 1.4.7.1, 6.3.5.4, 3.5.1.2, 6.3.4.2, 1.4.1.13, 3.5.1.38), encoded by (G_MFH7110044__46__1 [MFH7110044.1] and G_MFH7110045__46__1 [MFH7110045.1]) or G_MFH7110456__46__1 [MFH7110456.1] or G_MFH7111781__46__1 [MFH7111781.1] or G_MFH7109539__46__1 [MFH7109539.1] or G_MFH7111823__46__1 [MFH7111823.1] or G_MFH7111822__46__1 [MFH7111822.1] or G_MFH7108183__46__1 [MFH7108183.1].
- L-Glutamine + H2O → Ammonium + L-Glutamate in the cytoplasm. Glutaminase (EC 6.3.5.2, 4.3.3.6, 6.3.5.5, 1.4.7.1, 6.3.5.4, 3.5.1.2, 6.3.4.2, 1.4.1.13, 3.5.1.38), encoded by (G_MFH7110044__46__1 [MFH7110044.1] and G_MFH7110045__46__1 [MFH7110045.1]) or G_MFH7110456__46__1 [MFH7110456.1] or G_MFH7111781__46__1 [MFH7111781.1] or G_MFH7109539__46__1 [MFH7109539.1] or G_MFH7111823__46__1 [MFH7111823.1] or G_MFH7111822__46__1 [MFH7111822.1] or G_MFH7108183__46__1 [MFH7108183.1].
- H+ + L-Glutamate → 4-Aminobutanoate + CO2 in the cytoplasm. Glutamate Decarboxylase (EC 4.1.1.15), encoded by G_MFH7110248__46__1 [MFH7110248.1].
- NADP+ + L-Glutamate + H2O ⇌ 2-Oxoglutarate + H+ + Ammonium + NADPH in the cytoplasm. Glutamate dehydrogenase (NADP) (EC 1.4.1.13, 1.4.1.3, 1.4.1.4), encoded by G_MFH7107769__46__1 [MFH7107769.1] or G_MFH7106897__46__1 [MFH7106897.1] or (G_MFH7110044__46__1 [MFH7110044.1] and G_MFH7110045__46__1 [MFH7110045.1]).
- 2-Oxoglutarate + H+ + L-Glutamine + NADPH → NADP+ + 2 L-Glutamate in the cytoplasm. Glutamate synthase (NADPH) (EC 1.4.1.13), encoded by G_MFH7110044__46__1 [MFH7110044.1] and G_MFH7110045__46__1 [MFH7110045.1].
- Ammonium + ATP + L-Glutamate → H+ + ADP + Phosphate + L-Glutamine in the cytoplasm. Glutamine synthetase (EC 6.3.1.2), encoded by G_MFH7107068__46__1 [MFH7107068.1].